Vancomycin resistance - Wolbachia endosymbiont of Corcyra cephalonica
KEGG pathway wee01502
Organism: Wolbachia endosymbiont of Corcyra cephalonica (Prokaryotes > Bacteria > Alphaproteobacteria > Wolbachia)
Derived from the reference map by orthology, which does not show that the pathway is active here.
Class: Human Diseases > Drug resistance: antimicrobial

Vancomycin (VCM) is a glycopeptide antibiotic agent that inhibits the synthesis of peptidolgycan in the production of bacterial cell walls. It is active in most Gram-positive bacteria and acts by binding to the D-Ala-D-Ala C-terminus of pentapeptide, thus blocking the addition of subunits to the peptidoglycan backbone. The resistance to VCM was first described among enterococci in the late 1980s in Europe. Subsequently, vancomycin-resistant enteococci (VRE) have been observed in many countries. The genes encoding resistance are carried on plasmids that can tranfer themselves from cell to cell and on tranponsons that can jump from plamids to the chromosome. Up to now, at least six resistance operon types are characterized, namely VanA, VanB, VanC, VanD, VanE and VanG. The VanA and VanB operons are detected on plasmids or in the chromosome, whereas the rest are found in the chromosome. In addition, Streptomyces, which is non-pathogenic, non-glycopeptide-producing actinomycete, also shows high-level resistance to VCM. In Streptomyces, novel genes (vanK and vanJ) are characterized with no counterparts found in the resistance clusters of pathogenic bacteria. The expression of vancomycin resistance pathway is induced by the VanS-VanR two component system, and D-Ala-D-Lac or D-Ala-D-Ser dipsipeptides are formed in place of D-Ala-D-Ala dipeptide. Thus, VCM cannot bind to pentadepsipeptide[D-Lac] or pentadepsipeptide[D-Ser]. The D-Ala-D-Lac variation shows high levels of resistance to VCM, especially in VanA type, wheras the D-Ala-D-Ser variation shows low levels of resistance. The modified pepidoglycan can interact with cross-linking enzymes (PBPs), thus cell wall is successfully formed.

Genes
LOK48_06065: D-alanine--D-alanine ligase [K01921; EC 6.3.2.4]
LOK48_05185: UDP-N-acetylmuramoyl-tripeptide--D-alanyl-D-alanine ligase [K01929; EC 6.3.2.10]
mraY (LOK48_05085): phospho-N-acetylmuramoyl-pentapeptide-transferase [K01000; EC 2.7.8.13]
LOK48_04945: UDP-N-acetylglucosamine--N-acetylmuramyl-(pentapeptide) pyrophosphoryl-undecaprenol N-acetylglucosamine transferase [K02563; EC 2.4.1.227]
